One subsystem of EMBL GEMs Enterococcus massiliensis AM1, a genome-scale metabolic model of Enterococcus massiliensis AM1: 3 reactions and 1 gene.
The model file names no subsystems; reactions are grouped by the subsystem or pathway that their identifiers have in BiGG, VMH, KEGG or MetaCyc, so a group may be only a fragment of its pathway.

1. Mannase
   H2O + Mannotetraose -> D-Mannose + Mannotriose (beta-1,4)  (cytosol)
   Genes: WP_048603611.1

2. Mannase
   H2O + Mannotriose (beta-1,4) -> D-Mannose + Mannobiose (beta-1,4)  (cytosol)
   Genes: WP_048603611.1

3. Mannase
   H2O + Mannobiose (beta-1,4) -> 2 D-Mannose  (cytosol)
   Genes: WP_048603611.1

Subsystem: Mannan Metabolism